Exchange and demand reactions in Streptococcus gordonii
Subsystem of 1302.83 (emmamglass/PATHGENN), a genome-scale metabolic model of Streptococcus gordonii. It holds 42 reactions.

Boundary reactions, extracellular, both ways: Ca2+; Mg; Thyminose; Fe2+; Cl-; Mn2+; Pyridoxol; L-Leucine; L-Tyrosine; L-Tryptophan; Co2+; L-Cysteine; Riboflavin; L-Histidine; Folate; L-Proline; Na+; L-Valine; Phosphate; Nicotinamide; PAN; L-Lysine; BIOT; K+; HYXN; L-Isoleucine; L-Methionine; L-Alanine; L-Arginine; L-Asparagine; L-Aspartate; L-Glutamine; L-Glutamate; Glycine; L-Phenylalanine; L-Serine; L-Threonine; D-Glucose.
Boundary reactions, cytosol, both ways: Sulfite; Nitrite; NH3.
Boundary reactions, cytosol, leaves the system: Biomass.